One subsystem of SRR9205697.asm1 (Gibbons-Lab/2021_microbiome_course_data), a genome-scale metabolic model of an organism or community that the file does not name: 5 reactions and 5 genes.
The model file names no subsystems; reactions are grouped by the subsystem or pathway that their identifiers have in BiGG, VMH, KEGG or MetaCyc, so a group may be only a fragment of its pathway.

1. L Alaninylglutamate  LalaLglu  transport via ABC system  periplasm
   L-alanine-L-glutamate [periplasm] + ATP [cytosol] + H2O [cytosol] → L-alanine-L-glutamate [cytosol] + ADP [cytosol] + H+ [cytosol] + Phosphate [cytosol]
   Genes: k141_18_492

2. Carnosine transport via ABC system  periplasm
   ATP [cytosol] + L-Carnosine [periplasm] + H2O [cytosol] → ADP [cytosol] + L-Carnosine [cytosol] + H+ [cytosol] + Phosphate [cytosol]
   Genes: k141_18_492

3. Phenylacetaldehyde transport via ABC system  periplasm
   ATP [cytosol] + H2O [cytosol] + Phenylacetaldehyde [periplasm] → ADP [cytosol] + H+ [cytosol] + Phenylacetaldehyde [cytosol] + Phosphate [cytosol]
   Genes: k141_50_35

4. Urea transport via ABC system (periplasm)
   ATP [cytosol] + H2O [cytosol] + Urea [periplasm] → ADP [cytosol] + H+ [cytosol] + Phosphate [cytosol] + Urea [cytosol]
   Genes: (k141_18_88 and k141_59_226) or (k141_32_15 and k141_59_226)
   Rhea 32803, 32804; MetaNetX MNXR105155

5. Pentanesulfonate transport via ABC system  periplasm
   ATP [cytosol] + H2O [cytosol] + Pentanesulfonate [periplasm] → ADP [cytosol] + H+ [cytosol] + Pentanesulfonate [cytosol] + Phosphate [cytosol]
   Genes: k141_59_226
   MetaNetX MNXR105297

Genes: k141_18_492, k141_50_35, k141_18_88, k141_59_226, k141_32_15

Subsystem: Transport, ABC system